A KEGG organism pathway
Organism: Helicobacter pylori B38 (Prokaryotes > Bacteria > Campylobacterota > Helicobacter)
Projected from a reference pathway through KEGG orthologs, so not all of it need apply to this organism.
Only part of this genome's gene assignments is listed here.

Genes:
* petA (HELPY_1543): ubiquinol-cytochrome c reductase iron-sulfur subunit [K00411; EC 7.1.1.8]
* rocF (HELPY_1512): arginase [K01476; EC 3.5.3.1]

The pathway described above: Efferocytosis - Helicobacter pylori B38
KEGG pathway hpb04148
Class: Cellular Processes > Transport and catabolism
